Path2Models BMID000000141651: Carbon fixation in photosynthetic organisms
Organism: Wigglesworthia glossinidia endosymbiont of Glossina morsitans morsitans (Yale colony)
18 reactions and 20 genes.
The model assigns no subsystems; reactions are grouped by the KEGG pathway of their KEGG reaction, so a group may be only a fragment of its pathway. Arrows are two-way because the pipeline did not curate directions.

- D-fructofuranose 1,6-bisphosphate(4-) <=> D-glyceraldehyde 3-phosphate + glycerone phosphate in the intracellular. D-fructose-1,6-bisphosphate D-glyceraldehyde-3-phosphate-lyase (glycerone-phosphate-forming) (EC 4.1.2.13), encoded by WIGMOR_0468 or MetaCyc_GJU3_469_MONOMER.
- H(+) + NADH(2-) + 3-phosphonato-D-glyceroyl phosphate(4-) <=> D-glyceraldehyde 3-phosphate + NAD(+) + phosphate in the intracellular. D-glyceraldehyde-3-phosphate:NAD+ oxidoreductase (phosphorylating) (EC 1.2.1.12, 1.2.1.13, 1.2.1.59), encoded by WIGMOR_0115.
- glycerone phosphate <=> D-glyceraldehyde 3-phosphate in the intracellular. D-glyceraldehyde-3-phosphate aldose-ketose-isomerase (EC 5.3.1.1), encoded by WIGMOR_0505 or MetaCyc_GJU3_506_MONOMER.
- sedoheptulose 7-phosphate(2-) + D-glyceraldehyde 3-phosphate <=> D-xylulose 5-phosphate(2-) + D-ribose 5-phosphate in the intracellular. Sedoheptulose-7-phosphate:D-glyceraldehyde-3-phosphate glycolaldehyde transferase (EC 2.2.1.1), encoded by WIGMOR_0165 or MetaCyc_GJU3_165_MONOMER.
- D-ribulose 5-phosphate(2-) <=> D-ribose 5-phosphate in the intracellular. D-ribose-5-phosphate aldose-ketose-isomerase (EC 5.3.1.20, 5.3.1.6), encoded by WIGMOR_0255 or MetaCyc_GJU3_256_MONOMER.
- D-xylulose 5-phosphate(2-) <=> D-ribulose 5-phosphate(2-) in the intracellular. D-Ribulose-5-phosphate 3-epimerase (EC 5.1.3.1), encoded by WIGMOR_0167 or MetaCyc_GJU3_167_MONOMER.
- D-xylulose 5-phosphate(2-) + D-erythrose 4-phosphate(2-) <=> D-glyceraldehyde 3-phosphate + beta-D-fructofuranose 6-phosphate(2-) in the intracellular. D-Fructose 6-phosphate:D-glyceraldehyde-3-phosphate glycolaldehyde transferase (EC 2.2.1.1), encoded by WIGMOR_0165 or MetaCyc_GJU3_165_MONOMER.
- H(+) + 3-phosphonato-D-glyceroyl phosphate(4-) + NADPH <=> NADP(+) + D-glyceraldehyde 3-phosphate + phosphate in the intracellular. D-glyceraldehyde-3-phosphate:NADP+ oxidoreductase (phosphorylating) (EC 1.2.1.13, 1.2.1.59), encoded by WIGMOR_0115 or MetaCyc_GJU3_115_MONOMER.
- H(+) + oxaloacetate + NADPH <=> NADP(+) + (S)-malate in the intracellular. (S)-malate:NADP+ oxidoreductase (EC 1.1.1.299, 1.1.1.82), encoded by MetaCyc_GJU3_672_MONOMER.
- NAD(+) + (S)-malate <=> NADH(2-) + CO(2) + pyruvate in the intracellular. (S)-malate:NAD+ oxidoreductase (decarboxylating) (EC 1.1.1.38, 1.1.1.39, 1.1.1.40, 4.1.1.3), encoded by MetaCyc_GJU3_672_MONOMER.
- CO(2) + ADP + phosphoenolpyruvate <=> ATP + oxaloacetate in the intracellular. ATP:oxaloacetate carboxy-lyase (transphosphorylating;phosphoenolpyruvate-forming) (EC 4.1.1.49), encoded by WIGMOR_0171 or MetaCyc_GJU3_171_MONOMER.
- H(+) + oxaloacetate + phosphate <=> CO(2) + H2O + phosphoenolpyruvate in the intracellular. phosphate:oxaloacetate carboxy-lyase (adding phosphate;phosphoenolpyruvate-forming) (EC 4.1.1.31), encoded by WIGMOR_0171.
- CO(2) + pyruvate + NADPH <=> NADP(+) + (S)-malate in the intracellular. (S)-Malate:NADP+ oxidoreductase(oxaloacetate-decarboxylating) (EC 1.1.1.38, 1.1.1.39, 1.1.1.40, 4.1.1.3), encoded by MetaCyc_GJU3_672_MONOMER.
- H(+) + NADH(2-) + oxaloacetate <=> NAD(+) + (S)-malate in the intracellular. (S)-malate:NAD+ oxidoreductase (EC 1.1.1.299, 1.1.1.37, 1.1.1.38), no gene assigned.
- oxaloacetate + L-glutamate <=> 2-oxoglutarate + L-aspartate(1-) in the intracellular. L-Aspartate:2-oxoglutarate aminotransferase (EC 2.6.1.1), encoded by MetaCyc_GJU3_665_MONOMER.
- H2O + D-fructofuranose 1,6-bisphosphate(4-) <=> beta-D-fructofuranose 6-phosphate(2-) + phosphate in the intracellular. D-Fructose-1,6-bisphosphate 1-phosphohydrolase (EC 3.1.3.11), encoded by WIGMOR_0278 or MetaCyc_GJU3_279_MONOMER.
- D-erythrose 4-phosphate(2-) + glycerone phosphate <=> sedoheptulose 1,7-bisphosphate(4-) in the intracellular. Sedoheptulose 1,7-bisphosphate D-glyceraldehyde-3-phosphate-lyase (EC 4.1.2.-, 4.1.2.13), encoded by WIGMOR_0468.
- 3-phosphonato-D-glyceroyl phosphate(4-) + ADP <=> 3-phospho-D-glycerate + ATP in the intracellular. ATP:3-phospho-D-glycerate 1-phosphotransferase (EC 2.7.2.3), encoded by WIGMOR_0469 or MetaCyc_GJU3_470_MONOMER.

Genes: WIGMOR_0468, MetaCyc_GJU3_469_MONOMER, WIGMOR_0115, WIGMOR_0505, MetaCyc_GJU3_506_MONOMER, WIGMOR_0278, MetaCyc_GJU3_279_MONOMER, WIGMOR_0469, MetaCyc_GJU3_470_MONOMER, WIGMOR_0171, MetaCyc_GJU3_171_MONOMER, WIGMOR_0165, MetaCyc_GJU3_165_MONOMER, WIGMOR_0255, MetaCyc_GJU3_256_MONOMER, WIGMOR_0167, MetaCyc_GJU3_167_MONOMER, MetaCyc_GJU3_115_MONOMER, MetaCyc_GJU3_672_MONOMER, MetaCyc_GJU3_665_MONOMER